Ubiquinone and other terpenoid-quinone biosynthesis in Gardnerella vaginalis
Subsystem of 2702.493 (emmamglass/bacterialvaginosis_interactions), a genome-scale metabolic model of Gardnerella vaginalis. It holds 7 reactions and 4 genes.
The model file names no subsystems; reactions are grouped by the subsystem or pathway that their identifiers have in BiGG, VMH, KEGG or MetaCyc, so a group may be only a fragment of its pathway.
Gene identifiers with a prefix, such as gvh:HMPREF9231_0993, appear to be sequence matches in KEGG and can belong to other species.

1. rxn04673, EC 2.5.1.-
   1-4-Dihydroxy-2-naphthoate + Phytyl diphosphate -> Demethylphylloquinone + CO2 + PPi + 2 H+  (cytosol)
   Genes: gvh:HMPREF9231_0993

2. rxn04674, EC 2.1.1.163
   S-Adenosyl-L-methionine + Demethylphylloquinone -> Vitamin K1 + S-Adenosyl-homocysteine + H+  (cytosol)
   Genes: limn:HKT17_03515

3. R08774, EC 2.1.1.201
   S-Adenosyl-L-methionine + 2-Polyprenyl-6-methoxy-1,4-benzoquinone <-> 2-Polyprenyl-3-methyl-6-methoxy-1,4-benzoquinone + S-Adenosyl-homocysteine + H+  (cytosol)
   Genes: limn:HKT17_03515

4. S-Adenosyl-L-Methione:Demethylmenaquinone Methyltransferase, EC 2.1.1.163
   S-Adenosyl-L-methionine + 2dmmq7 <-> mql7 + S-Adenosyl-homocysteine + H+  (cytosol)
   Genes: limn:HKT17_03515

5. S-adenosyl-L-methione:demethylmenaquinol methyltransferase, EC 2.1.1.163
   Demethylmenaquinol + S-Adenosyl-L-methionine <-> Menaquinol + S-Adenosyl-homocysteine + H+  (cytosol)
   Genes: limn:HKT17_03515

6. Tyrosine Transaminase, EC 2.6.1.1, 2.6.1.5, 2.6.1.57
   2-Oxoglutarate + L-Tyrosine <-> L-Glutamate + p-hydroxyphenylpyruvate  (cytosol)
   Genes: gvh:HMPREF9231_0222 or gvg:HMPREF0421_20325

7. rxn03397_c, EC 2.1.1.201
   2-Octaprenyl-6-methoxy-1,4-benzoquinone + S-Adenosyl-L-methionine -> 2-Octaprenyl-3-methyl-6-methoxy-1,4-benzoquinone + S-Adenosyl-homocysteine + H+  (cytosol)
   Genes: limn:HKT17_03515

Genes: gvh:HMPREF9231_0993, gvh:HMPREF9231_0222, gvg:HMPREF0421_20325, limn:HKT17_03515